Organism: Saccharomyces cerevisiae S288C
Source: YMDB

## Reactions of these enzymes among the pathway's metabolites
1. PA(10:0/16:1(11Z)) + Hydrogen Ion + Cytidine triphosphate => Pyrophosphate + CDP-DG(10:0/16:1(11Z)); enzyme: Phosphatidate cytidylyltransferase (CDS1), Phosphatidate cytidylyltransferase, mitochondrial (TAM41)
2. CDP-DG(10:0/16:1(11Z)) + Glycerol 3-phosphate => PGP(16:0/16:0) + Hydrogen Ion + Cytidine monophosphate; enzyme: CDP-diacylglycerol--glycerol-3-phosphate 3-phosphatidyltransferase (PGS1)
3. PGP(16:0/16:0) + water => phosphate + PG(16:0/16:0); enzyme: Phosphatidylglycerophosphatase GEP4, mitochondrial (GEP4)
4. PG(16:0/16:0) + CDP-DG(16:1(9Z)/22:0) => Cytidine monophosphate + Hydrogen Ion + CL(10:0/16:1(11Z)/16:1(9Z)/22:0); enzyme: Cardiolipin synthase (CRD1)
5. CL(10:0/16:1(11Z)/16:1(9Z)/22:0) => 1-MLCL(0:0/16:0/16:0/16:0); enzyme: Cld1p (N1P9W4)
6. 2-MLCL(16:0/16:0/16:0/0:0) => CL(10:0/16:1(11Z)/16:1(9Z)/22:0); enzyme: Taz1p (N1NWI7)

## Proteins
Probable 1-acyl-sn-glycerol-3-phosphate acyltransferase (SLC1, YDL052C, P33333); Glycerol-3-phosphate O-acyltransferase 1 (GPT1, YBL011W, P32784); Glycerol-3-phosphate O-acyltransferase 2 (GPT2, YKR067W, P36148); Lysophospholipid acyltransferase (ALE1, YOR175C, Q08548); CDP-diacylglycerol--glycerol-3-phosphate 3-phosphatidyltransferase (PGS1, YCL004W, P25578); Phosphatidate cytidylyltransferase (CDS1, YBR029C, P38221); Cardiolipin synthase (CRD1, YDL142C, Q07560); Lipase 5 (TGL5, YOR081C, Q12043); Lipase 4 (TGL4, YKR089C, P36165); Phosphatidylglycerophosphatase GEP4, mitochondrial (GEP4, YHR100C, P38812); Taz1p (N1NWI7); Cld1p (N1P9W4); Mitochondrial distribution and morphology protein 35 (MDM35, YKL053C-A, O60200); Mitochondrial distribution and morphology protein 10 (MDM10, YAL010C, P18409); Maintenance of mitochondrial morphology protein 1 (MMM1, YLL006W, P41800); Mitochondrial distribution and morphology protein 34 (MDM34, YGL219C, P53083); Phosphatidate cytidylyltransferase, mitochondrial (TAM41, YGR046W, P53230); Protein UPS1, mitochondrial (UPS1, YLR193C, Q05776); Lysophosphatidic acid:oleoyl-CoA acyltransferase 1 (LOA1, YPR139C, Q06508); Mitochondrial distribution and morphology protein 12 (MDM12, YOL009C, Q92328)

## Metabolites
Coenzyme A; Glycerol 3-phosphate; Pyrophosphate; LPA(16:0/0:0); Cytidine triphosphate; Palmityl-CoA; Dihydroxyacetone phosphate; Cytidine monophosphate; NADPH; NADP; hexadec-2-enoyl-CoA; palmitoyl-CoA; hydron; water; phosphate; PA(16:0/16:1(9Z)); CL(10:0/16:1(11Z)/16:1(9Z)/22:0); 1-MLCL(0:0/16:0/16:0/16:0); 2-MLCL(16:0/16:0/16:0/0:0); CDP-DG(10:0/16:1(11Z)); CDP-DG(16:1(9Z)/22:0); PA(10:0/16:1(11Z)); PGP(16:0/16:0); PG(16:0/16:0); Glycerone phosphate

Pathway: Cardiolipin Biosynthesis CL(10:0/16:1(11Z)/16:1(9Z)/22:0) (PW005352)